H2S transport in Arabidopsis thaliana
Subsystem of Model Exported from COBRA Toolbox (LucianaMartins26/DielModels), a genome-scale metabolic model of Arabidopsis thaliana. It holds 1 reaction.

Boundary reactions, unknownCompartment3 Day, enters the system: Hydrogen sulfide_c Day.